One subsystem of Cecum.out.p_ctg.gfa.seq.fa.len.linear.fa.bin.684 (ParkinsonLab/ChickenGIT_modeling), a genome-scale metabolic model of an organism or community that the file does not name: 3 reactions and 2 genes.

1. (S)-malate:NAD+ oxidoreductase (decarboxylating), EC 1.1.1.38
   NAD + L-Malate => CO2 + Pyruvate + NADH  (cytosol)
   Genes: sequence_4_44750_43644

2. oxaloacetate carboxy-lyase (pyruvate-forming), EC 1.1.1.40
   H+ + Oxaloacetate => CO2 + Pyruvate  (cytosol)
   Genes: sequence_4_44750_43650

3. Acetaldehyde:NADP+ oxidoreductase, EC 1.2.1.5
   H2O + NADP + Acetaldehyde => 2 H+ + NADPH + Acetate  (cytosol)

Genes: sequence_4_44750_43644, sequence_4_44750_43650

Subsystem: L-carnitine degradation III